MetaCyc:guanosine deoxyribonucleotides de novo biosynthesis I in Arabidopsis thaliana
Subsystem of Model Exported from COBRA Toolbox (emilpaulitz/PCM), a genome-scale metabolic model of Arabidopsis thaliana. It holds 3 reactions and 3 genes.

1. ATP:dGDP phosphotransferase, EC 2.7.4.6
   Adenosine 5-triphosphate + H+, proton + dGDP + 0.00342846 prot_O49203 => Adenosine 5-diphosphate + dGTP  (chloroplast)
   Genes: NDPK3
   Rhea 27690, 27691; KEGG R01857; MetaNetX MNXR96118

2. ATP:dGDP phosphotransferase, EC 2.7.4.6
   Adenosine 5-triphosphate + H+, proton + dGDP + 0.00343365 prot_Q8LAH8 => Adenosine 5-diphosphate + dGTP  (chloroplast)
   Genes: AT4G23900
   Rhea 27690, 27691; KEGG R01857; MetaNetX MNXR96118

3. ATP:dGDP phosphotransferase, EC 2.7.4.6
   Adenosine 5-triphosphate + H+, proton + dGDP + 0.00340394 prot_O64903 => Adenosine 5-diphosphate + dGTP  (chloroplast)
   Genes: NDPK2
   Rhea 27690, 27691; KEGG R01857; MetaNetX MNXR96118

Genes: NDPK3, AT4G23900, NDPK2